Sphingolipid metabolism in Actinomyces timonensis DSM 23838
Subsystem of 521393.3 (emmamglass/ProbioticsAndWomensHealth), a genome-scale metabolic model of Actinomyces timonensis DSM 23838. It holds 3 reactions and 5 genes.
The model file names no subsystems; reactions are grouped by the subsystem or pathway that their identifiers have in BiGG, VMH, KEGG or MetaCyc, so a group may be only a fragment of its pathway.
Identifiers like actp:B6G06_03075 are KEGG genes, often of other species, which seem to stand in for this genome's matching genes.

1. Digalactosylceramide galactohydrolase (rxn33707_c), EC 3.2.1.22
   Digalactosylceramide + H2O <-> beta D-Galactose + Cerebroside  (cytosol)
   Genes: actp:B6G06_03075

2. Acylneuraminyl hydrolase (rxn15443_c), EC 3.2.1.18
   5-acetamido-3,5-dideoxy-D-glycero-beta-D-galacto-non-2-ulopyranosonate + Cerebroside <-> GM4 + H2O  (cytosol)
   Genes: aos:AXE84_02820 or actc:CHIBA101_0334 or actp:B6G06_06740

3. R06099 (rxn15402_c), EC 3.2.1.23
   LacCer + H2O <-> Glucocerebroside + alpha-D-Galactose  (cytosol)
   Genes: actp:B6G06_00470